AGORA2 Streptococcus agalactiae PR06, a genome-scale metabolic model of Streptococcus agalactiae PR06: subsystems with one or two reactions

Benzoate degradation
1. 4-oxalocrotonate tautomerase (2HMCOXT), EC 5.3.2.6
   2-Hydroxymuconate <-> 4-Oxalocrotonate  (cytosol)
   Genes: G423_RS0109810
2. 4-carboxymuconolactone decarboxylase (CMLDC), EC 4.1.1.44
   2-Carboxy-2,5-dihydro-5-oxofuran-2-acetate + H+ -> 5-Oxo-4,5-dihydrofuran-2-acetate + CO2  (cytosol)
   Genes: G423_RS0102375 or QOR44_RS02390

Zeatin biosynthesis
1. 2-Isopentenyl-diphosphate:ATP delta2-isopentenyltransferase (2IPDPIPT)
   ATP + Dimethylallyl diphosphate + H+ <-> Isopentenyladenosine-5-triphosphate + Diphosphate  (cytosol)
   Genes: WP_000690156.1 or G423_RS0109635
2. 2-Isopentenyl-diphosphate:ADP delta2-isopentenyltransferase (IPDPIPT)
   ADP + Dimethylallyl diphosphate + H+ <-> Isopnetenyladenosine-5-diphosphate + Diphosphate  (cytosol)
   Genes: WP_000690156.1 or G423_RS0109635

Toluene degradation
1. (3S)-3-Hydroxyacyl-CoA:NAD+ oxidoreductase (3HACOAOR)
   (Hydroxymethylphenyl)succinyl-CoA + NAD+ <-> Benzoylsuccinyl-CoA + H+ + NADH  (cytosol)
   Genes: G423_RS0103210
2. 4-Carboxymethyl-4-methylbut-2-en-1,4-olide methylmutase (CMMBMM)
   4-Methylmuconolactone <-> 3-Methylmuconolactone  (cytosol)
   Genes: WP_001182532.1

Carbon fixation pathways in prokaryotes
1. 3-Hydroxypropionyl-CoA hydro-lyase (3HPCOAHL)
   3-hydroxypropanoyl-CoA(4-) <-> H2O + acryloyl-CoA(4-)  (cytosol)
   Genes: WP_000667365.1

Aminobenzoate degradation
1. 4-Nitrophenyl phosphate phosphohydrolase (4NTPPH2), EC 3.1.3.1, 3.1.3.2, 3.1.3.41
   4-nitrophenyl phosphate(2-) + H2O -> H+ + phosphate + 4-Hydroxynitrobenzene, p-Nitrophenol  (cytosol)
   Genes: WP_017827957.1
2. Mandelonitrile benzaldehyde-lyase (MNBZALDL)
   Benzaldehyde cyanohydrin <-> Benzaldehyde + hydrogen cyanide  (cytosol)
   Genes: WP_000934325.1

N-glycan degradation
1. CMP-N-acetylneuraminate:alpha-N-acetylneuraminyl-2,3-beta-D-galactoside alpha-2,8-N-acetylneuraminyltransferase (ANANBGANANT)
   CMP-N-acetyl-beta-neuraminate(2-) + alpha-N-acetylneuraminosyl-(2->3)-beta-D-galactosyl-(1->4)-beta-D-glucosylceramide(1-) <-> CMP + GD3 + H+  (cytosol)
   Genes: G423_RS0108605
2. CMP-N-acetylneuraminate:alpha-N-acetylneuraminyl-2,3-beta-D-galactoside alpha-2,8-N-acetylneuraminyltransferase (ANANGAANT)
   alpha-N-Acetylneuraminyl-2,3-beta-D-galactosyl-R + CMP-N-acetyl-beta-neuraminate(2-) <-> alpha-N-Acetylneuraminyl-2,8-alpha-N-acetylneuraminyl-2,3-beta-D- galactosyl-R + CMP + H+  (cytosol)
   Genes: G423_RS0108605

Biotin metabolism
1. biotin-carboxyl-carrier-protein:carbon-dioxide ligase (ADP-forming) (BTNCLi)
   Holocarboxylase (biotin covalent bound to Lys residue of apoC) + ATP + Bicarbonate -> ADP + Carboxybiotin-carboxyl-carrier protein + H+ + phosphate  (cytosol)
   Genes: (unknown gene and G423_RS0107215 and G423_RS0106140 and G423_RS0106130) or WP_001084005.1
2. Biotin synthase (BTS4), EC 2.8.1.6
   S-Adenosyl-L-methionine + Dethiobiotin + Sulfur -> Biotin + 5-Deoxyadenosine + H+ + L-methionine  (cytosol)
   Genes: 1279012.3.1278.peg

Atrazine degradation
1. biuret amidohydrolase (BUAMDH)
   Biuret + H2O <-> Allophanate + Ammonium  (cytosol)
   Genes: def or G423_RS0107715 or G423_RS0104520 or WP_000594935.1
2. Biuret amidohydrolase (BURTADH)
   Biuret + H2O + H+ <-> CO2 + Ammonium + Urea  (cytosol)
   Genes: def or G423_RS0104520 or WP_000594935.1 or G423_RS0107715

C5-branched dibasic acid metabolism
1. (3S)-citryl-CoA oxaloacetate-lyase (acetyl-CoA-forming) (CCOAOAAL)
   (3S)-Citryl-CoA <-> Acetyl-CoA + H+ + Oxaloacetate  (cytosol)
   Genes: G423_RS0108045 or WP_000134312.1
2. methyloxaloacetate carboxy-lyase (2-oxobutanoate-forming) (MOACL)
   2-Oxobutanoate + CO2 <-> H+ + Methyloxaloacetate  (cytosol)
   Genes: WP_000348821.1 or G423_RS0107760

Steroid metabolism
1. 3alpha,7alpha,24-trihydroxy-5beta-cholestanoyl-CoA oxidoreductase (NAD) (CE5166OR)
   25(S)-trihydroxycoprostanoyl-CoA + NAD+ <-> 3a,7a-Dihydroxy-5b-24-oxocholestanoyl-CoA + H+ + NADH  (cytosol)
   Genes: G423_RS0103210

tRNA Charging
1. glutamyl-tRNA reductase (GLUTRR), EC 1.2.1.70
   L-Glutamyl-tRNA(Glu) + H+ + NADPH -> L-Glutamate 1-semialdehyde + NADP+ + tRNA (Glu)  (cytosol)
2. Glutamyl-tRNA synthetase (GLUTRS), EC 6.1.1.17
   ATP + L-glutamate + tRNA (Glu) -> AMP + L-Glutamyl-tRNA(Glu) + Diphosphate  (cytosol)
   Genes: G423_RS0108285

Sphingolipid metabolism
1. Sphingomyelin Phosphodiesterase (HMR_0795), EC 3.1.4.12
   H2O + sphingomyelin betaine -> choline phosphate(1-) + N-acylsphingosine + H+  (cytosol)
   Genes: WP_017827973.1 or G423_RS0104740

Biosynthesis of siderophore group nonribosomal peptides
1. isochorismatase (ICHORT), EC 3.3.2.1
   H2O + Isochorismate -> 2,3-Dihydro-2,3-dihydroxybenzoate + Pyruvate  (cytosol)
   Genes: G423_RS0103275 or WP_000158740.1 or WP_000128173.1

Lipopolysaccharide biosynthesis
1. 3-deoxy-manno-octulosonate cytidylyltransferase (KDOCT2), EC 2.7.7.38
   CTP + 3-Deoxy-D-manno-2-octulosonate -> CMP-3-deoxy-D-manno-octulosonate + Diphosphate  (cytosol)
   Genes: G423_RS0104610 or WP_000664688.1
2. dTDP-4-dehydrorhamnose reductase, reversible (TDPDRRr), EC 1.1.1.133
   dTDP-4-dehydro-6-deoxy-L-mannose(2-) + H+ + NADPH <-> dTDP-L-rhamnose + NADP+  (cytosol)
   Genes: G423_RS0102120 or G423_RS0102120

Histone phosphorylation
1. [Protein]-L-serine epimerase (LSERE)
   Protein serine <-> [Protein]-D-serine  (cytosol)
   Genes: WP_000378349.1 or G423_RS0103555
2. ATP:protein-L-histidine N(pi)-phosphotransferase (PHPT)
   ATP + Protein histidine -> ADP + H+ + Protein N-pros-phosphohistidine  (cytosol)
   Genes: WP_000047534.1 or G423_RS0101305

Limonene and pinene degradation
1. cis-2-Methyl-5-isopropylhexa-2,5-dienal dehydrogenase (MIPHDDH)
   cis-2-Methyl-5-isopropylhexa-2,5-dienal + H2O + NAD+ <-> cis-2-Methyl-5-isopropylhexa-2,5-dienoic acid + 2 H+ + NADH  (cytosol)
   Genes: WP_000542450.1 or G423_RS0108645
2. trans-2-Methyl-5-isopropylhexa-2,5-dienal dehydrogenase (TMIPHDH)
   H2O + NAD+ + trans-2-Methyl-5-isopropylhexa-2,5-dienal <-> 2 H+ + NADH + trans-2-Methyl-5-isopropylhexa-2,5-dienoic acid  (cytosol)
   Genes: G423_RS0108645 or WP_000542450.1

Primary amine metabolism
1. N-Methyl-2-oxoglutaramate methylamidohydrolase (MOGMAH)
   H2O + N-Methyl-2-oxoglutaramate <-> 2-Oxoglutarate + methylammonium  (cytosol)
   Genes: WP_000392202.1 or WP_017827880.1 or WP_000231326.1

Citric acid cycle
1. ITP oxaloacetate carboxy lyase adding ITP phosphoenolpyruvate forming, irreversible (OAACLi)
   ITP(3-) + Oxaloacetate -> CO2 + IDP(3-) + Phosphoenolpyruvate  (cytosol)
   Genes: WP_000595814.1 or G423_RS0109470

Unassigned
1. Oxaloacetate Decarboxylase (OAADC), EC 1.1.1.38, 1.1.1.40, 4.1.1.-, 4.1.1.3
   H+ + Oxaloacetate -> CO2 + Pyruvate  (cytosol)
   Genes: G423_RS0107760 or WP_000348821.1
2. ATP:(R)-Glycerate 3-Phosphotransferase Ec:2.7.1.31 (r0339)
   ATP + D-glycerate -> 3-Phospho-D-glycerate + ADP + H+  (cytosol)
   Genes: G423_RS0107035 or G423_RS0108745 or G423_RS0109125 or G423_RS0110920 or WP_000869908.1

Cyanoamino acid metabolism
1. (Z)-phenylacetaldehyde-oxime hydro-lyase (PACALDOHL)
   (Z)-Phenylacetaldehyde oxime <-> Benzyl cyanide + H2O  (cytosol)
   Genes: G423_RS0103155 or WP_000625941.1

Oxidative phosphorylation
1. Inorganic Diphosphatase (PPA), EC 3.6.1.1
   H2O + Diphosphate -> H+ + 2 phosphate  (cytosol)
   Genes: G423_RS0101985 or WP_000036015.1

Lipoate metabolism
1. RE1944 (RE1944C), EC 2.3.1.65
   ATP + Lipoate <-> lipoyl-AMP(1-) + Diphosphate  (cytosol)
   Genes: G423_RS0109510 or G423_RS0110125

Selenoamino acid metabolism
1. Se-Adenosylselenohomocysteine Hydrolase (SEAHCYSHYD), EC 3.3.1.1
   H2O + Se-Adenosylselenohomocysteine -> Adenosine + Selenohomocysteine  (cytosol)
   Genes: WP_000128173.1 or G423_RS0103275 or WP_000158740.1
2. Selenate Adenylyltransferase (SELADT), EC 2.7.7.4
   ATP + H+ + selenate -> Adenylylselenate + Diphosphate  (cytosol)
   Genes: WP_017828009.1

ROS detoxification
1. Superoxide Dismutase (SPODM), EC 1.15.1.1
   2 H+ + 2 superoxide -> Hydrogen peroxide + O2  (cytosol)
   Genes: G423_RS0107010
2. hydrogen peroxide reductase (thioredoxin) (THIORDXi), EC 1.11.1.7
   Hydrogen peroxide + Reduced thioredoxin -> 2 H2O + Oxidized thioredoxin  (cytosol)
   Genes: G423_RS0102995

Taurine and hypotaurine metabolism
1. Hypotaurine:NAD+ Oxidoreductase (r0381)
   H2O + Hypotaurine + NAD+ <-> H+ + NADH + Taurine  (cytosol)
   Genes: WP_000043887.1
2. L-arginine:taurine amidinotransferase (TAUAT)
   L-arginine + Taurine <-> Ornithine + Taurocyamine  (cytosol)
   Genes: G423_RS0102840 or fsa or G423_RS0110235 or G423_RS0102455

Others
1. triphosphoribosyl-dephospho-CoA synthase (TPRDPCOAS)
   ATP + Dephospho-CoA + H+ <-> Adenine + 2-(5-triphosphoribosyl)-3-dephospho-CoA  (cytosol)
   Genes: G423_RS0109305 or G423_RS0101820 or QOR44_RS02145 or upp
2. Peptide-methionine thioredoxin-disulfide S-oxidoreductase (TRDOXOX)
   H2O + Peptide-L-methionine + Oxidized thioredoxin <-> Peptide-L-methionine (R)-S-oxide + Reduced thioredoxin  (cytosol)
   Genes: G423_RS0103655

CoA catabolism
1. ATP:Pantothenate 4-Phosphotransferase (r0679), EC 2.7.1.33
   N-[(R)-pantothenoyl]-L-cysteinate + ATP <-> N-((R)-4-Phosphopantothenoyl)-L-cysteine + ADP + H+  (cytosol)
   Genes: G423_RS0103745

Bile acid synthesis
1. Alcohol Dehydrogenase Bile Acid Biosynthesis (r0739)
   NAD+ + 5beta-cholestane-3alpha,7alpha,26-triol <-> H+ + NADH + 3alpha,7alpha-dihydroxy-5beta-cholestan-26-al  (cytosol)
   Genes: G423_RS0108915 or G423_RS0108920 or QOR44_RS07990